Nicotinate and nicotinamide metabolism - Escherichia coli O81 ED1a (commensal)
KEGG pathway ecq00760
Organism: Escherichia coli O81 ED1a (commensal) (Prokaryotes > Bacteria > Enterobacteria > Escherichia)
Derived from the reference map by orthology, which does not show that the pathway is active here.
Class: Metabolism > Metabolism of cofactors and vitamins

NAD biosynthesis, aspartate => quinolinate => NAD (module M00115, complete in this genome)
1) L-Aspartate => Iminoaspartate. L-Aspartate + Oxygen <=> Iminoaspartate + Hydrogen peroxide (R00481, EC 1.4.3.16). Catalysed by L-aspartate oxidase: nadB (ECED1_3005).
2) Iminoaspartate => Quinolinate. Quinolinate + 2 H2O + Orthophosphate <=> Iminoaspartate + Glycerone phosphate (R04292, EC 2.5.1.72). Catalysed by quinolinate synthase: nadA (ECED1_0711).
3) Quinolinate => Nicotinate D-ribonucleotide. Nicotinate D-ribonucleotide + Diphosphate + CO2 <=> Quinolinate + 5-Phospho-alpha-D-ribose 1-diphosphate (R03348, EC 2.4.2.19). Catalysed by nicotinate-nucleotide pyrophosphorylase (carboxylating): nadC (ECED1_0107).
4) Nicotinate D-ribonucleotide <=> Deamino-NAD+. ATP + Nicotinate D-ribonucleotide <=> Diphosphate + Deamino-NAD+ (R03005, EC 2.7.7.1, 2.7.7.18). Catalysed by nicotinate-nucleotide adenylyltransferase: nadD (ECED1_0636); HTH-type transcriptional regulator, transcriptional repressor of NAD biosynthesis genes: nadR (ECED1_5261).
5) Deamino-NAD+ => NAD+. ATP + Deamino-NAD+ + Ammonia <=> AMP + Diphosphate + NAD+ (R00189, EC 6.3.1.5). Catalysed by NAD+ synthase: nadE (ECED1_1942).

Further reactions
  Succinate semialdehyde => Succinate. Succinate semialdehyde + NAD+ + H2O <=> Succinate + NADH + H+ (R00713, EC 1.2.1.16, 1.2.1.24). Catalysed by succinate-semialdehyde dehydrogenase / glutarate-semialdehyde dehydrogenase: gabD (ECED1_3114); succinate-semialdehyde dehydrogenase: yneI (ECED1_1654).
  Succinate semialdehyde => Succinate. Succinate semialdehyde + NADP+ + H2O <=> Succinate + NADPH + H+ (R00714, EC 1.2.1.16, 1.2.1.79). Catalysed by succinate-semialdehyde dehydrogenase / glutarate-semialdehyde dehydrogenase: gabD; succinate-semialdehyde dehydrogenase: yneI.
  Nicotinate D-ribonucleotide <=> Nicotinate. Nicotinate D-ribonucleotide + Diphosphate + ADP + Orthophosphate <=> Nicotinate + 5-Phospho-alpha-D-ribose 1-diphosphate + ATP + H2O + H+ (R01724, EC 6.3.4.21). Catalysed by nicotinate phosphoribosyltransferase: pncB (ECED1_0961).
  Nicotinate D-ribonucleotide => Nicotinate D-ribonucleoside. Nicotinate D-ribonucleotide + H2O <=> Nicotinate D-ribonucleoside + Orthophosphate (R03346, EC 3.1.3.5). Catalysed by 5'-nucleotidase: nagD (ECED1_0656); 5'/3'-nucleotidase: surE (ECED1_3200); 5'-nucleotidase / UDP-sugar diphosphatase: ushA (ECED1_0504).
  Nicotinate D-ribonucleoside <=> Nicotinate. Nicotinate D-ribonucleoside + Orthophosphate <=> Nicotinate + alpha-D-Ribose 1-phosphate + H+ (R02295, EC 2.4.2.1). Catalysed by purine-nucleoside phosphorylase: xapA (ECED1_2850); purine-nucleoside phosphorylase: deoD (ECED1_5255).
  Deamino-NAD+ => Nicotinate D-ribonucleotide. Deamino-NAD+ + H2O <=> AMP + Nicotinate D-ribonucleotide (R03004, EC 3.6.1.22, 3.6.1.9). Catalysed by NAD+ diphosphatase: nudC (ECED1_4703); nucleoside triphosphate diphosphatase: mazG (ECED1_3234).
  Nicotinamide => Nicotinate. Nicotinamide + H2O <=> Nicotinate + Ammonia (R01268, EC 3.5.1.19). Catalysed by nicotinamidase/pyrazinamidase: pncA (ECED1_1970).
  NAD+ => Nicotinamide D-ribonucleotide. NAD+ + H2O <=> AMP + Nicotinamide D-ribonucleotide (R00103, EC 3.6.1.22, 3.6.1.9). Catalysed by NAD+ diphosphatase: nudC; nucleoside triphosphate diphosphatase: mazG.
  Nicotinamide D-ribonucleotide <=> NAD+. ATP + Nicotinamide D-ribonucleotide <=> Diphosphate + NAD+ (R00137, EC 2.7.7.1, 2.7.7.18). Catalysed by nicotinate-nucleotide adenylyltransferase: nadD; HTH-type transcriptional regulator, transcriptional repressor of NAD biosynthesis genes: nadR.
  NAD+ => NADP+. ATP + NAD+ <=> ADP + NADP+ (R00104, EC 2.7.1.23). Catalysed by NAD+ kinase: yfjB (ECED1_3053).
  NAD+ <=> NADP+. NADPH + NAD+ <=> NADP+ + NADH (R00112, EC 1.6.1.1). Catalysed by NAD(P) transhydrogenase: sthA (ECED1_4669).
  NAD+ => Nicotinamide. NAD+ + Histone N6-acetyl-L-lysine + H2O <=> Nicotinamide + Histone-L-lysine + O-Acetyl-ADP-ribose + H+ (R10633, EC 2.3.1.286). Catalysed by NAD-dependent protein deacetylase/lipoamidase: cobB (ECED1_1263).
  NAD+ => Nicotinamide. NAD+ + Protein N6-acetyl-L-lysine + H2O <=> Nicotinamide + Protein lysine + O-Acetyl-ADP-ribose + H+ (R10634, EC 2.3.1.286). Catalysed by NAD-dependent protein deacetylase/lipoamidase: cobB.
  NAD+ <=> NADP+. NADPH + NAD+ + H+ <=> NADP+ + NADH + H+ (R13176, EC 7.1.1.1). Catalysed by proton-translocating NAD(P)+ transhydrogenase subunit alpha: pntA (ECED1_1802); proton-translocating NAD(P)+ transhydrogenase subunit beta: pntB (ECED1_1801).
  Nicotinamide D-ribonucleotide => Nicotinate D-ribonucleotide. Nicotinamide D-ribonucleotide + H2O <=> Nicotinate D-ribonucleotide + Ammonia (R02322, EC 3.5.1.42). Catalysed by nicotinamide-nucleotide amidase: ygaD (ECED1_3149).
  Nicotinamide D-ribonucleotide => Nicotinamide-beta-riboside. Nicotinamide D-ribonucleotide + H2O <=> Nicotinamide-beta-riboside + Orthophosphate (R02323, EC 3.1.3.5). Catalysed by 5'-nucleotidase: nagD; 5'/3'-nucleotidase: surE; 5'-nucleotidase / UDP-sugar diphosphatase: ushA.
  Nicotinamide-beta-riboside <=> Nicotinamide. Nicotinamide-beta-riboside + Orthophosphate <=> Nicotinamide + alpha-D-Ribose 1-phosphate (R02294, EC 2.4.2.1). Catalysed by purine-nucleoside phosphorylase: xapA; purine-nucleoside phosphorylase: deoD.
  Nicotinamide-beta-riboside => Nicotinamide D-ribonucleotide. ATP + Nicotinamide-beta-riboside <=> ADP + Nicotinamide D-ribonucleotide (R02324, EC 2.7.1.22). Catalysed by HTH-type transcriptional regulator, transcriptional repressor of NAD biosynthesis genes: nadR.

Compounds on the reference map, across all species
NAD+; NADP+; Pyruvate; Succinate; L-Aspartate; Glycerone phosphate; Fumarate; Nicotinamide; Propanoate; Succinate semialdehyde; Nicotinate; 4-Aminobutanoate; Nicotinamide D-ribonucleotide; Nicotine; Deamino-NAD+; 2,3-Dimethylmaleate; 6-Hydroxynicotinate; (S)-6-Hydroxynicotine; 2,5-Dihydroxypyridine; Nicotinate D-ribonucleotide; 6-Hydroxypseudooxynicotine; Maleic acid; Maleamate; Methylitaconate; 1-Methylnicotinamide; 2-Methyleneglutarate; (R)-6-Hydroxynicotine; 2,6-Dihydroxypyridine; Nicotinamide-beta-riboside; 2,3,6-Trihydroxypyridine; (2R,3S)-2,3-Dimethylmalate; Quinolinate; 6-Oxo-1,4,5,6-tetrahydronicotinate; Nicotinurate; Iminoaspartate; Nicotinate D-ribonucleoside; N1-Methyl-2-pyridone-5-carboxamide; N1-Methyl-4-pyridone-5-carboxamide; 1-Methylpyrrolinium; 2,6-Dihydroxynicotinate; 2,6-Dihydroxypseudooxynicotine; 4-Methylaminobutyrate; 2,6-Dihydroxy-N-methylmyosmine; Blue pigment; 2-Formylglutarate; (R)-Nicotine; (S)-2-(Hydroxymethyl)glutarate; N-Formylmaleamic acid; 4-Oxo-1-(3-pyridyl)-1-butanone; 3-Succinoylpyridine; 6-Hydroxy-3-succinoylpyridine; Pseudooxynicotine; 3,3'-Bipyridine-2,2',5,5',6,6'-hexol; N-Methylmyosmine; 5-(6-Hydroxypyridin-3-yl)-1-methyl-3,4-dihydro-2H-pyrrol-1-ium

Modules complete in this genome
  NAD biosynthesis, aspartate => quinolinate => NAD (M00115)

Related pathways
  Citrate cycle (TCA cycle); Alanine, aspartate and glutamate metabolism; Tryptophan metabolism; Pyruvate metabolism; C5-Branched dibasic acid metabolism
